One subsystem of AGORA2 Staphylococcus aureus M1466, a genome-scale metabolic model of Staphylococcus aureus M1466, version 2.01: 3 reactions and 3 genes.

1. L-arabinitol:NADP oxidoreductase, EC 1.1.1.21
   L-arabinitol + NADP+ <-> L-arabinose + H+ + NADPH  (cytosol)
   Genes: I896_RS11695 or I896_RS17595

2. L-ribulose-5-phosphate 3-epimerase, EC 5.1.3.22, 5.-.-.-
   L-Ribulose 5-phosphate <-> L-Xylulose 5-phosphate  (cytosol)
   Genes: 1303787.3.1136_38.peg

3. UDPglucoseNAD+ oxidoreductase, EC 1.1.1.22
   H2O + 2 NAD+ + UDPglucose <-> 3 H+ + 2 NADH + UDP-D-glucuronate  (cytosol)

Genes: I896_RS11695, I896_RS17595, 1303787.3.1136_38.peg

Subsystem: Pentose and glucuronate interconversions